# Lysosome - Streptococcus agalactiae 2-22 (serotype Ib)
KEGG pathway sagl04142
Organism: Streptococcus agalactiae 2-22 (serotype Ib) (Prokaryotes > Bacteria > Bacilli > Streptococcus)
Genes are placed on KEGG's reference pathway by orthology. The organism may not use every step.
Class: Cellular Processes > Transport and catabolism

[Genes]
GBS222_0072: Hypothetical protein [K24915]
GBS222_0572: beta-glucuronidase [K01195; EC 3.2.1.31]
